A KEGG organism pathway
Organism: Listeria monocytogenes Finland 1998 (Prokaryotes > Bacteria > Bacilli > Listeria)
Genes are placed on KEGG's reference pathway by orthology. The organism may not use every step.

## Genes
LMLG_2921: mevalonate kinase [K00869; EC 2.7.1.36]
LMLG_1763: isocitrate dehydrogenase, NADP-dependent [K00031; EC 1.1.1.42]
LMLG_0240: catalase [K03781; EC 1.11.1.6]
LMLG_2980: manganese superoxide dismutase [K04564; EC 1.15.1.1]

The pathway described above: Peroxisome - Listeria monocytogenes Finland 1998
KEGG pathway lms04146
Class: Cellular Processes > Transport and catabolism
